Lactobacillus casei str. Zhang (Tjmoutinho/Lactobacillus): Glycerophospholipid metabolism
Organism: Lacticaseibacillus casei str. Zhang
10 reactions and 9 genes.
The model file names no subsystems; reactions are grouped by the subsystem or pathway that their identifiers have in BiGG, VMH, KEGG or MetaCyc, so a group may be only a fragment of its pathway.

1. sn-Glycero-3-phosphocholine glycerophosphohydrolase (rxn00758_c), EC 3.1.4.2, 3.1.4.46
   H2O + Glycerophosphocholine => H+ + Glycerol-3-phosphate + Choline  (cytosol)
   Genes: 498216_._13_._peg_._1674 or 498216_._13_._peg_._2685 or 498216_._13_._peg_._747

2. sn-Glycerol-3-phosphate:NADP+ 2-oxidoreductase (rxn00612_c), EC 1.1.1.94
   NADP + Glycerol-3-phosphate <=> NADPH + H+ + Glycerone-phosphate  (cytosol)
   Genes: 498216_._13_._peg_._843 or 498216_._13_._peg_._843

3. sn-Glycerol-3-phosphate:NAD+ 2-oxidoreductase (rxn00611_c), EC 1.1.1.8, 1.1.1.94
   NAD + Glycerol-3-phosphate <=> NADH + H+ + Glycerone-phosphate  (cytosol)
   Genes: 498216_._13_._peg_._843 or 498216_._13_._peg_._843

4. Acyl-CoA:glycerone-phosphate O-acyltransferase (rxn05919_c), EC 2.3.1.42
   Glycerone-phosphate + Acyl-CoA <=> CoA + Acylglycerone phosphate  (cytosol)
   Genes: 498216_._13_._peg_._502

5. sn-Glycerol-3-phosphate:(acceptor) 2-oxidoreductase (rxn00616_c), EC 1.1.5.3, 1.1.99.5
   FAD + H+ + Glycerol-3-phosphate <=> Glycerone-phosphate + FADH2  (cytosol)
   Genes: 498216_._13_._peg_._585

6. sn-Glycero-3-phosphoethanolamine glycerophosphohydrolase (rxn01073_c), EC 3.1.4.2, 3.1.4.46
   H2O + Glycerophosphoethanolamine <=> H+ + Glycerol-3-phosphate + Aminoethanol  (cytosol)
   Genes: 498216_._13_._peg_._1674 or 498216_._13_._peg_._2685 or 498216_._13_._peg_._747

7. CTP:sn-glycerol-3-phosphate cytidylyltransferase (rxn00621_c), EC 2.7.7.39
   CTP + Glycerol-3-phosphate => PPi + CDPglycerol  (cytosol)

8. ethanolamine ammonia-lyase (acetaldehyde-forming) (rxn00539_c), EC 4.3.1.7
   Aminoethanol <=> NH3 + Acetaldehyde  (cytosol)
   Genes: 498216_._13_._peg_._1049

9. ATP:choline phosphotransferase (rxn00751_c), EC 2.7.1.32
   ATP + Choline <=> ADP + H+ + Phosphocholine  (cytosol)
   Genes: 498216_._13_._peg_._1434

10. CTP:ethanolamine-phosphate cytidylyltransferase (rxn01479_c), EC 2.7.7.14
   CTP + Phosphoethanolamine <=> PPi + CDPethanolamine  (cytosol)
   Genes: 498216_._13_._peg_._1626

Genes: 498216_._13_._peg_._1049, 498216_._13_._peg_._843, 498216_._13_._peg_._1674, 498216_._13_._peg_._2685, 498216_._13_._peg_._747, 498216_._13_._peg_._1626, 498216_._13_._peg_._1434, 498216_._13_._peg_._502, 498216_._13_._peg_._585